A KEGG organism pathway
Organism: Verticillium dahliae (Eukaryotes > Fungi > Ascomycetes > Sordariomycetes)
Genes are placed on KEGG's reference pathway by orthology. The organism may not use every step.

[Reactions]
  Benzoate => 4-Hydroxybenzoate. Benzoate + [Reduced NADPH---hemoprotein reductase] + Oxygen <=> 4-Hydroxybenzoate + [Oxidized NADPH---hemoprotein reductase] + H2O (R01295, EC 1.14.14.92). Catalysed by benzoate 4-monooxygenase: VDAG_07887.
  3-Carboxy-cis,cis-muconate => 2-Carboxy-2,5-dihydro-5-oxofuran-2-acetate. 2-Carboxy-2,5-dihydro-5-oxofuran-2-acetate <=> 3-Carboxy-cis,cis-muconate (R03307, EC 5.5.1.2). Catalysed by 3-carboxy-cis,cis-muconate cycloisomerase: VDAG_08143.
  epsilon-Caprolactone => 6-Hydroxyhexanoic acid. epsilon-Caprolactone + H2O <=> 6-Hydroxyhexanoic acid (R03751, EC 3.1.1.17). Catalysed by gluconolactonase: VDAG_08282.
  6-Hydroxyhexanoic acid => Adipate semialdehyde. 6-Hydroxyhexanoic acid + NADP+ <=> Adipate semialdehyde + NADPH + H+ (R05231, EC 1.1.1.2). Catalysed by alcohol dehydrogenase (NADP+): VDAG_03397, VDAG_03874, VDAG_05646, VDAG_08959, VDAG_09741, VDAG_10046.
  1-Hydroxymethylnaphthalene => 1-Naphthaldehyde. 1-Hydroxymethylnaphthalene + NAD+ <=> 1-Naphthaldehyde + NADH + H+ (R06917, EC 1.1.1.1). Catalysed by S-(hydroxymethyl)glutathione dehydrogenase / alcohol dehydrogenase: VDAG_00207; alcohol dehydrogenase, propanol-preferring: VDAG_03969, VDAG_04693, VDAG_07507, VDAG_08102, VDAG_10528.
  (2-Naphthyl)methanol => 2-Naphthaldehyde. (2-Naphthyl)methanol + NAD+ <=> 2-Naphthaldehyde + NADH + H+ (R06927, EC 1.1.1.1). Catalysed by S-(hydroxymethyl)glutathione dehydrogenase / alcohol dehydrogenase: VDAG_00207; alcohol dehydrogenase, propanol-preferring: VDAG_03969, VDAG_04693, VDAG_07507, VDAG_08102, VDAG_10528.

Name of this pathway: Degradation of aromatic compounds - Verticillium dahliae
KEGG pathway vda01220
Class: Pathway map
